Biosynthesis of secondary metabolites - Ogataea parapolymorpha (part 1 of 3)
KEGG pathway opa01110
Organism: Ogataea parapolymorpha (Eukaryotes > Fungi > Ascomycetes > Pichiomycetes)
Derived from the reference map by orthology, which does not show that the pathway is active here.
Class: Pathway map

## Ergocalciferol biosynthesis, FPP => ergosterol/ergocalciferol (module M00102, complete in this genome)
(1) trans,trans-Farnesyl diphosphate <=> Presqualene diphosphate. 2 trans,trans-Farnesyl diphosphate <=> Diphosphate + Presqualene diphosphate (R00702, EC 2.5.1.21). Catalysed by farnesyl-diphosphate farnesyltransferase: HPODL_02049.
(2) Presqualene diphosphate <=> Squalene. Presqualene diphosphate + NADPH + H+ <=> Diphosphate + Squalene + NADP+ (R02872, EC 2.5.1.21). Catalysed by farnesyl-diphosphate farnesyltransferase: HPODL_02049.
(3) Squalene <=> (S)-2,3-Epoxysqualene. Squalene + Oxygen + [Reduced NADPH---hemoprotein reductase] <=> (S)-2,3-Epoxysqualene + [Oxidized NADPH---hemoprotein reductase] + H2O (R02874, EC 1.14.14.17). Catalysed by squalene monooxygenase: HPODL_02301.
(4) (S)-2,3-Epoxysqualene <=> Lanosterol (R03199, EC 5.4.99.7). Catalysed by lanosterol synthase: HPODL_03376.
(5) Lanosterol <=> 4,4-Dimethyl-5alpha-cholesta-8,14,24-trien-3beta-ol. Lanosterol + 3 [Reduced NADPH---hemoprotein reductase] + 3 Oxygen <=> 4,4-Dimethyl-5alpha-cholesta-8,14,24-trien-3beta-ol + Formate + 3 [Oxidized NADPH---hemoprotein reductase] + 4 H2O (R05640, EC 1.14.14.154). Catalysed by sterol 14alpha-demethylase: HPODL_03880.
(6) 4,4-Dimethyl-5alpha-cholesta-8,14,24-trien-3beta-ol <=> 14-Demethyllanosterol. 14-Demethyllanosterol + NADP+ <=> 4,4-Dimethyl-5alpha-cholesta-8,14,24-trien-3beta-ol + NADPH + H+ (R05639, EC 1.3.1.70). Catalysed by Delta14-sterol reductase: HPODL_00839.
(7) 14-Demethyllanosterol <=> 4alpha-Methylzymosterol-4-carboxylate. 14-Demethyllanosterol + 6 Ferrocytochrome b5 + 3 Oxygen + 6 H+ <=> 4alpha-Methylzymosterol-4-carboxylate + 6 Ferricytochrome b5 + 4 H2O (R07509, EC 1.14.18.9). Catalysed by methylsterol monooxygenase: HPODL_02511, HPODL_05236.
(8) 4alpha-Methylzymosterol-4-carboxylate <=> 3-Keto-4-methylzymosterol. 4alpha-Methylzymosterol-4-carboxylate + NADP+ <=> 3-Keto-4-methylzymosterol + NADPH + H+ + CO2 (R07494, EC 1.1.1.170). Catalysed by sterol-4alpha-carboxylate 3-dehydrogenase (decarboxylating): HPODL_04897.
(9) 3-Keto-4-methylzymosterol <=> 4alpha-Methylzymosterol. 3-Keto-4-methylzymosterol + NADPH + H+ <=> 4alpha-Methylzymosterol + NADP+ (R07495, EC 1.1.1.270). Catalysed by 3-keto steroid reductase: HPODL_01047.
(10) 4alpha-Methylzymosterol <=> 4alpha-Carboxy-5alpha-cholesta-8,24-dien-3beta-ol. 4alpha-Methylzymosterol + 6 Ferrocytochrome b5 + 3 Oxygen + 6 H+ <=> 4alpha-Carboxy-5alpha-cholesta-8,24-dien-3beta-ol + 6 Ferricytochrome b5 + 4 H2O (R12403, EC 1.14.18.9). Catalysed by methylsterol monooxygenase: HPODL_02511, HPODL_05236.
(11) 4alpha-Carboxy-5alpha-cholesta-8,24-dien-3beta-ol <=> Zymosterone. 4alpha-Carboxy-5alpha-cholesta-8,24-dien-3beta-ol + NADP+ <=> Zymosterone + NADPH + H+ + CO2 (R12404, EC 1.1.1.170). Catalysed by sterol-4alpha-carboxylate 3-dehydrogenase (decarboxylating): HPODL_04897.
(12) Zymosterone <=> Zymosterol. Zymosterone + NADPH + H+ <=> Zymosterol + NADP+ (R12405, EC 1.1.1.270). Catalysed by 3-keto steroid reductase: HPODL_01047.
(13) Zymosterol <=> Fecosterol. S-Adenosyl-L-methionine + Zymosterol <=> S-Adenosyl-L-homocysteine + Fecosterol (R04427, EC 2.1.1.41). Catalysed by sterol 24-C-methyltransferase: HPODL_01877.
(14) Fecosterol <=> Episterol (R07497). Catalysed by C-8 sterol isomerase: HPODL_01504.
(15) Episterol <=> 5-Dehydroepisterol. Episterol + 2 Ferrocytochrome b5 + Oxygen + 2 H+ <=> 5-Dehydroepisterol + 2 Ferricytochrome b5 + 2 H2O (R07491, EC 1.14.19.20). Catalysed by Delta7-sterol 5-desaturase: HPODL_03635.
(16) 5-Dehydroepisterol <=> Ergosta-5,7,22,24(28)-tetraen-3beta-ol. 5-Dehydroepisterol + NADPH + H+ + Oxygen <=> Ergosta-5,7,22,24(28)-tetraen-3beta-ol + NADP+ + 2 H2O (R07506, EC 1.14.19.41). Catalysed by sterol 22-desaturase: HPODL_01958.
(17) Ergosta-5,7,22,24(28)-tetraen-3beta-ol <=> Ergosterol. Ergosterol + NADP+ <=> Ergosta-5,7,22,24(28)-tetraen-3beta-ol + NADPH + H+ (R05641, EC 1.3.1.71). Catalysed by Delta24(24(1))-sterol reductase: HPODL_04197.
(18) Ergosterol => Vitamin D2. Ergosterol + hn <=> Vitamin D2 (R03677). Non-enzymatic.

## Valine/isoleucine biosynthesis, pyruvate => valine / 2-oxobutanoate => isoleucine (module M00019, complete in this genome)
(1) Pyruvate <=> (S)-2-Acetolactate. (S)-2-Acetolactate + CO2 <=> 2 Pyruvate (R00226, EC 2.2.1.6). Catalysed by acetolactate synthase I/II/III large subunit: HPODL_02477; acetolactate synthase I/III small subunit: HPODL_01336.
(2) (S)-2-Acetolactate <=> 3-Hydroxy-3-methyl-2-oxobutanoic acid (R05071, EC 1.1.1.86). Catalysed by ketol-acid reductoisomerase: HPODL_02877.
(3) 3-Hydroxy-3-methyl-2-oxobutanoic acid <=> (R)-2,3-Dihydroxy-3-methylbutanoate. (R)-2,3-Dihydroxy-3-methylbutanoate + NADP+ <=> 3-Hydroxy-3-methyl-2-oxobutanoic acid + NADPH + H+ (R04440, EC 1.1.1.86). Catalysed by ketol-acid reductoisomerase: HPODL_02877.
Alternative to steps 2-3: (S)-2-Acetolactate => (R)-2,3-Dihydroxy-3-methylbutanoate. (R)-2,3-Dihydroxy-3-methylbutanoate + NADP+ <=> (S)-2-Acetolactate + NADPH + H+ (R04439, EC 1.1.1.86). Catalysed by ketol-acid reductoisomerase: HPODL_02877.
(4) (R)-2,3-Dihydroxy-3-methylbutanoate <=> 3-Methyl-2-oxobutanoic acid. (R)-2,3-Dihydroxy-3-methylbutanoate <=> 3-Methyl-2-oxobutanoic acid + H2O (R04441, EC 4.2.1.9). Catalysed by dihydroxy-acid dehydratase: HPODL_02263.
(5) 3-Methyl-2-oxobutanoic acid <=> L-Valine. L-Valine + 2-Oxoglutarate <=> 3-Methyl-2-oxobutanoic acid + L-Glutamate (R01214, EC 2.6.1.42). Catalysed by branched-chain amino acid aminotransferase: HPODL_02942.
(6) New starting compound: 2-Oxobutanoate <=> (S)-2-Aceto-2-hydroxybutanoate. Pyruvate + 2-Oxobutanoate <=> (S)-2-Aceto-2-hydroxybutanoate + CO2 (R08648, EC 2.2.1.6). Catalysed by acetolactate synthase I/II/III large subunit: HPODL_02477; acetolactate synthase I/III small subunit: HPODL_01336.
(7) (S)-2-Aceto-2-hydroxybutanoate <=> (R)-3-Hydroxy-3-methyl-2-oxopentanoate (R05069, EC 1.1.1.86). Catalysed by ketol-acid reductoisomerase: HPODL_02877.
(8) (R)-3-Hydroxy-3-methyl-2-oxopentanoate <=> (R)-2,3-Dihydroxy-3-methylpentanoate. (R)-2,3-Dihydroxy-3-methylpentanoate + NADP+ <=> (R)-3-Hydroxy-3-methyl-2-oxopentanoate + NADPH + H+ (R05068, EC 1.1.1.86). Catalysed by ketol-acid reductoisomerase: HPODL_02877.
(9) (R)-2,3-Dihydroxy-3-methylpentanoate <=> (S)-3-Methyl-2-oxopentanoic acid. (R)-2,3-Dihydroxy-3-methylpentanoate <=> (S)-3-Methyl-2-oxopentanoic acid + H2O (R05070, EC 4.2.1.9). Catalysed by dihydroxy-acid dehydratase: HPODL_02263.
(10) (S)-3-Methyl-2-oxopentanoic acid <=> L-Isoleucine. L-Isoleucine + 2-Oxoglutarate <=> (S)-3-Methyl-2-oxopentanoic acid + L-Glutamate (R02199, EC 2.6.1.42). Catalysed by branched-chain amino acid aminotransferase: HPODL_02942.

## Histidine biosynthesis, PRPP => histidine (module M00026, complete in this genome)
(1) 5-Phospho-alpha-D-ribose 1-diphosphate <=> 1-(5-Phospho-D-ribosyl)-ATP. 1-(5-Phospho-D-ribosyl)-ATP + Diphosphate <=> ATP + 5-Phospho-alpha-D-ribose 1-diphosphate (R01071, EC 2.4.2.17). Catalysed by ATP phosphoribosyltransferase: HPODL_02592.
(2) 1-(5-Phospho-D-ribosyl)-ATP <=> Phosphoribosyl-AMP. 1-(5-Phospho-D-ribosyl)-ATP + H2O <=> Phosphoribosyl-AMP + Diphosphate (R04035, EC 3.6.1.31). Catalysed by phosphoribosyl-ATP pyrophosphohydrolase / phosphoribosyl-AMP cyclohydrolase / histidinol dehydrogenase: HPODL_02434.
(3) Phosphoribosyl-AMP <=> 5-(5-Phospho-D-ribosylaminoformimino)-1-(5-phosphoribosyl)-imidazole-4-carboxamide. Phosphoribosyl-AMP + H2O <=> 5-(5-Phospho-D-ribosylaminoformimino)-1-(5-phosphoribosyl)-imidazole-4-carboxamide (R04037, EC 3.5.4.19). Catalysed by phosphoribosyl-ATP pyrophosphohydrolase / phosphoribosyl-AMP cyclohydrolase / histidinol dehydrogenase: HPODL_02434.
(4) 5-(5-Phospho-D-ribosylaminoformimino)-1-(5-phosphoribosyl)-imidazole-4-carboxamide <=> N-(5'-Phospho-D-1'-ribulosylformimino)-5-amino-1-(5''-phospho-D-ribosyl)-4-imidazolecarboxamide (R04640, EC 5.3.1.16). Catalysed by phosphoribosylformimino-5-aminoimidazole carboxamide ribotide isomerase: HPODL_00230.
(5) N-(5'-Phospho-D-1'-ribulosylformimino)-5-amino-1-(5''-phospho-D-ribosyl)-4-imidazolecarboxamide <=> D-erythro-1-(Imidazol-4-yl)glycerol 3-phosphate. N-(5'-Phospho-D-1'-ribulosylformimino)-5-amino-1-(5''-phospho-D-ribosyl)-4-imidazolecarboxamide + L-Glutamine <=> D-erythro-1-(Imidazol-4-yl)glycerol 3-phosphate + 1-(5'-Phosphoribosyl)-5-amino-4-imidazolecarboxamide + L-Glutamate (R04558, EC 4.3.2.10). Catalysed by imidazole glycerol-phosphate synthase: HPODL_00324.
(6) D-erythro-1-(Imidazol-4-yl)glycerol 3-phosphate <=> 3-(Imidazol-4-yl)-2-oxopropyl phosphate. D-erythro-1-(Imidazol-4-yl)glycerol 3-phosphate <=> 3-(Imidazol-4-yl)-2-oxopropyl phosphate + H2O (R03457, EC 4.2.1.19). Catalysed by imidazoleglycerol-phosphate dehydratase: HPODL_03137.
(7) 3-(Imidazol-4-yl)-2-oxopropyl phosphate <=> L-Histidinol phosphate. L-Histidinol phosphate + 2-Oxoglutarate <=> 3-(Imidazol-4-yl)-2-oxopropyl phosphate + L-Glutamate (R03243, EC 2.6.1.9). Catalysed by histidinol-phosphate aminotransferase: HPODL_04968.
(8) L-Histidinol phosphate <=> L-Histidinol. L-Histidinol phosphate + H2O <=> L-Histidinol + Orthophosphate (R03013, EC 3.1.3.15). Catalysed by histidinol-phosphatase (PHP family): HPODL_01550.
(9) L-Histidinol <=> L-Histidinal. L-Histidinol + NAD+ <=> L-Histidinal + NADH + H+ (R03012, EC 1.1.1.23). Catalysed by phosphoribosyl-ATP pyrophosphohydrolase / phosphoribosyl-AMP cyclohydrolase / histidinol dehydrogenase: HPODL_02434.
(10) L-Histidinal <=> L-Histidine. L-Histidinal + H2O + NAD+ <=> L-Histidine + NADH + H+ (R01163, EC 1.1.1.23). Catalysed by phosphoribosyl-ATP pyrophosphohydrolase / phosphoribosyl-AMP cyclohydrolase / histidinol dehydrogenase: HPODL_02434.

## Heme biosynthesis, animals and fungi, glycine => heme (module M00868, complete in this genome)
(1) Glycine <=> 5-Aminolevulinate. Succinyl-CoA + Glycine <=> 5-Aminolevulinate + CoA + CO2 (R00830, EC 2.3.1.37). Catalysed by 5-aminolevulinate synthase: HPODL_04865.
(2) 5-Aminolevulinate <=> Porphobilinogen. 2 5-Aminolevulinate <=> Porphobilinogen + 2 H2O (R00036, EC 4.2.1.24). Catalysed by porphobilinogen synthase: HPODL_03415.
(3) Porphobilinogen <=> Hydroxymethylbilane. 4 Porphobilinogen + H2O <=> Hydroxymethylbilane + 4 Ammonia (R00084, EC 2.5.1.61). Catalysed by hydroxymethylbilane synthase: HPODL_01215.
(4) Hydroxymethylbilane <=> Uroporphyrinogen III. Hydroxymethylbilane <=> Uroporphyrinogen III + H2O (R03165, EC 4.2.1.75). Catalysed by uroporphyrinogen-III synthase: HPODL_00062.
(5) Uroporphyrinogen III <=> Coproporphyrinogen III. Uroporphyrinogen III <=> Coproporphyrinogen III + 4 CO2 (R03197, EC 4.1.1.37). Catalysed by uroporphyrinogen decarboxylase: HPODL_00522.
(6) Coproporphyrinogen III <=> Protoporphyrinogen IX. Coproporphyrinogen III + Oxygen <=> Protoporphyrinogen IX + 2 CO2 + 2 H2O (R03220, EC 1.3.3.3). Catalysed by coproporphyrinogen III oxidase: HPODL_01548.
(7) Protoporphyrinogen IX <=> Protoporphyrin. Protoporphyrinogen IX + 3 Oxygen <=> Protoporphyrin + 3 Hydrogen peroxide (R03222, EC 1.3.3.4). Catalysed by protoporphyrinogen/coproporphyrinogen III oxidase: HPODL_04927.
(8) Protoporphyrin <=> Heme. Protoporphyrin + Fe2+ <=> Heme + 2 H+ (R00310, EC 4.98.1.1). Catalysed by protoporphyrin/coproporphyrin ferrochelatase: HPODL_04130.

## Shikimate pathway, phosphoenolpyruvate + erythrose-4P => chorismate (module M00022, complete in this genome)
(1) Phosphoenolpyruvate + D-Erythrose 4-phosphate <=> 2-Dehydro-3-deoxy-D-arabino-heptonate 7-phosphate. Phosphoenolpyruvate + D-Erythrose 4-phosphate + H2O <=> 2-Dehydro-3-deoxy-D-arabino-heptonate 7-phosphate + Orthophosphate (R01826, EC 2.5.1.54). Catalysed by 3-deoxy-7-phosphoheptulonate synthase: HPODL_00199, HPODL_00325, HPODL_03668.
(2) 2-Dehydro-3-deoxy-D-arabino-heptonate 7-phosphate <=> 3-Dehydroquinate. 2-Dehydro-3-deoxy-D-arabino-heptonate 7-phosphate <=> 3-Dehydroquinate + Orthophosphate (R03083, EC 4.2.3.4). Catalysed by pentafunctional AROM polypeptide: HPODL_04497.
(3) 3-Dehydroquinate <=> 3-Dehydroshikimate. 3-Dehydroquinate <=> 3-Dehydroshikimate + H2O (R03084, EC 4.2.1.10). Catalysed by pentafunctional AROM polypeptide: HPODL_04497.
(4) 3-Dehydroshikimate <=> Shikimate. Shikimate + NADP+ <=> 3-Dehydroshikimate + NADPH + H+ (R02413, EC 1.1.1.25). Catalysed by pentafunctional AROM polypeptide: HPODL_04497.
(5) Shikimate <=> Shikimate 3-phosphate. ATP + Shikimate <=> ADP + Shikimate 3-phosphate (R02412, EC 2.7.1.71). Catalysed by pentafunctional AROM polypeptide: HPODL_04497.
(6) Shikimate 3-phosphate <=> 5-O-(1-Carboxyvinyl)-3-phosphoshikimate. Phosphoenolpyruvate + Shikimate 3-phosphate <=> Orthophosphate + 5-O-(1-Carboxyvinyl)-3-phosphoshikimate (R03460, EC 2.5.1.19). Catalysed by pentafunctional AROM polypeptide: HPODL_04497.
(7) 5-O-(1-Carboxyvinyl)-3-phosphoshikimate <=> Chorismate. 5-O-(1-Carboxyvinyl)-3-phosphoshikimate <=> Chorismate + Orthophosphate (R01714, EC 4.2.3.5). Catalysed by chorismate synthase: HPODL_04377.

## C5 isoprenoid biosynthesis, mevalonate pathway (module M00095, complete in this genome)
(1) Acetyl-CoA <=> Acetoacetyl-CoA. 2 Acetyl-CoA <=> CoA + Acetoacetyl-CoA (R00238, EC 2.3.1.16, 2.3.1.9). Catalysed by acetyl-CoA C-acetyltransferase: HPODL_01088; acetyl-CoA acyltransferase 1: HPODL_04502.
(2) Acetoacetyl-CoA + Acetyl-CoA <=> (S)-3-Hydroxy-3-methylglutaryl-CoA. (S)-3-Hydroxy-3-methylglutaryl-CoA + CoA <=> Acetyl-CoA + H2O + Acetoacetyl-CoA (R01978, EC 2.3.3.10). Catalysed by hydroxymethylglutaryl-CoA synthase: HPODL_03732.
(3) (S)-3-Hydroxy-3-methylglutaryl-CoA <=> (R)-Mevalonate. (R)-Mevalonate + CoA + 2 NADP+ <=> (S)-3-Hydroxy-3-methylglutaryl-CoA + 2 NADPH + 2 H+ (R02082, EC 1.1.1.34). Catalysed by hydroxymethylglutaryl-CoA reductase (NADPH): HPODL_01644.
(4) (R)-Mevalonate <=> (R)-5-Phosphomevalonate. ATP + (R)-Mevalonate <=> ADP + (R)-5-Phosphomevalonate (R02245, EC 2.7.1.36). Catalysed by mevalonate kinase: HPODL_01742.
(5) (R)-5-Phosphomevalonate <=> (R)-5-Diphosphomevalonate. ATP + (R)-5-Phosphomevalonate <=> ADP + (R)-5-Diphosphomevalonate (R03245, EC 2.7.4.2). Catalysed by phosphomevalonate kinase: HPODL_01070.
(6) (R)-5-Diphosphomevalonate <=> Isopentenyl diphosphate. ATP + (R)-5-Diphosphomevalonate <=> ADP + Orthophosphate + Isopentenyl diphosphate + CO2 (R01121, EC 4.1.1.33). Catalysed by diphosphomevalonate decarboxylase: HPODL_05282.
(7) Isopentenyl diphosphate <=> Dimethylallyl diphosphate (R01123, EC 5.3.3.2). Catalysed by isopentenyl-diphosphate Delta-isomerase: HPODL_02977.

## Glyoxylate cycle (module M00012, complete in this genome)
(1) Acetyl-CoA + Oxaloacetate <=> Citrate. Citrate + CoA <=> Acetyl-CoA + H2O + Oxaloacetate (R00351, EC 2.3.3.1). Catalysed by citrate synthase: HPODL_04359.
(2) Citrate <=> cis-Aconitate. Citrate <=> cis-Aconitate + H2O (R01325, EC 4.2.1.3). Catalysed by aconitate hydratase: HPODL_02026.
(3) cis-Aconitate <=> Isocitrate. Isocitrate <=> cis-Aconitate + H2O (R01900, EC 4.2.1.3). Catalysed by aconitate hydratase: HPODL_02026.
(4) Isocitrate <=> Glyoxylate. Isocitrate <=> Succinate + Glyoxylate (R00479, EC 4.1.3.1). Catalysed by isocitrate/methylisocitrate lyase: HPODL_00142, HPODL_01751, HPODL_01752.
(5) Acetyl-CoA + Glyoxylate <=> (S)-Malate. (S)-Malate + CoA <=> Acetyl-CoA + H2O + Glyoxylate (R00472, EC 2.3.3.9). Catalysed by malate synthase: HPODL_01838.
(6) (S)-Malate <=> Oxaloacetate. (S)-Malate + NAD+ <=> Oxaloacetate + NADH + H+ (R00342, EC 1.1.1.37). Catalysed by malate dehydrogenase: HPODL_00710, HPODL_01502, HPODL_02341.

## Threonine biosynthesis, aspartate => homoserine => threonine (module M00018, complete in this genome)
(1) L-Aspartate <=> 4-Phospho-L-aspartate. ATP + L-Aspartate <=> ADP + 4-Phospho-L-aspartate (R00480, EC 2.7.2.4). Catalysed by aspartate kinase: HPODL_03909.
(2) 4-Phospho-L-aspartate <=> L-Aspartate 4-semialdehyde. L-Aspartate 4-semialdehyde + Orthophosphate + NADP+ <=> 4-Phospho-L-aspartate + NADPH + H+ (R02291, EC 1.2.1.11). Catalysed by aspartate-semialdehyde dehydrogenase: HPODL_04611.
(3) L-Aspartate 4-semialdehyde <=> L-Homoserine. L-Homoserine + NAD+ <=> L-Aspartate 4-semialdehyde + NADH + H+ (R01773, EC 1.1.1.3). Catalysed by homoserine dehydrogenase: HPODL_02574. Alternatively: L-Homoserine + NADP+ <=> L-Aspartate 4-semialdehyde + NADPH + H+ (R01775, EC 1.1.1.3). Catalysed by homoserine dehydrogenase: HPODL_02574.
(4) L-Homoserine <=> O-Phospho-L-homoserine. ATP + L-Homoserine <=> ADP + O-Phospho-L-homoserine (R01771, EC 2.7.1.39). Catalysed by homoserine kinase: HPODL_03176.
(5) O-Phospho-L-homoserine <=> L-Threonine. O-Phospho-L-homoserine + H2O <=> L-Threonine + Orthophosphate (R01466, EC 4.2.3.1). Catalysed by threonine synthase: HPODL_02954.

## Leucine biosynthesis, 2-oxoisovalerate => 2-oxoisocaproate (module M00432, complete in this genome)
(1) 3-Methyl-2-oxobutanoic acid + Acetyl-CoA <=> alpha-Isopropylmalate. alpha-Isopropylmalate + CoA <=> Acetyl-CoA + 3-Methyl-2-oxobutanoic acid + H2O (R01213, EC 2.3.3.13). Catalysed by 2-isopropylmalate synthase: HPODL_02231, HPODL_04783.
(2) alpha-Isopropylmalate <=> (2R,3S)-3-Isopropylmalate. alpha-Isopropylmalate <=> 2-Isopropylmaleate + H2O (R03968, EC 4.2.1.33). Catalysed by 3-isopropylmalate dehydratase: HPODL_02442. Then: (2R,3S)-3-Isopropylmalate <=> 2-Isopropylmaleate + H2O (R04001, EC 4.2.1.33). Catalysed by 3-isopropylmalate dehydratase: HPODL_02442.
(3) (2R,3S)-3-Isopropylmalate => 4-Methyl-2-oxopentanoate. (2R,3S)-3-Isopropylmalate + NAD+ <=> (2S)-2-Isopropyl-3-oxosuccinate + NADH + H+ (R04426, EC 1.1.1.85). Catalysed by 3-isopropylmalate dehydrogenase: HPODL_02130. Then: 4-Methyl-2-oxopentanoate + CO2 <=> (2S)-2-Isopropyl-3-oxosuccinate (R01652). Non-enzymatic.

## Phenylalanine biosynthesis, chorismate => phenylpyruvate => phenylalanine (module M00024, complete in this genome)
(1) Chorismate <=> Prephenate (R01715, EC 5.4.99.5). Catalysed by chorismate mutase: HPODL_03475.
(2) Prephenate <=> Phenylpyruvate. Prephenate <=> Phenylpyruvate + H2O + CO2 (R01373, EC 4.2.1.51). Catalysed by prephenate dehydratase: HPODL_01379.
(3) Phenylpyruvate <=> L-Phenylalanine. L-Phenylalanine + 2-Oxoglutarate <=> Phenylpyruvate + L-Glutamate (R00694, EC 2.6.1.1, 2.6.1.5, 2.6.1.57, 2.6.1.9). Catalysed by histidinol-phosphate aminotransferase: HPODL_04968; aromatic amino acid aminotransferase I / 2-aminoadipate transaminase: HPODL_01516, HPODL_01574; aromatic amino acid aminotransferase II: HPODL_02093; aspartate aminotransferase, cytoplasmic: HPODL_02844; aspartate aminotransferase, mitochondrial: HPODL_01819.

## C10-C20 isoprenoid biosynthesis, non-plant eukaryotes (module M00367, complete in this genome)
(1) Dimethylallyl diphosphate + Isopentenyl diphosphate <=> Geranyl diphosphate. Dimethylallyl diphosphate + Isopentenyl diphosphate <=> Diphosphate + Geranyl diphosphate (R01658, EC 2.5.1.1). Catalysed by farnesyl diphosphate synthase: HPODL_04976; geranylgeranyl diphosphate synthase, type III: HPODL_00014.
(2) Geranyl diphosphate + Isopentenyl diphosphate <=> trans,trans-Farnesyl diphosphate. Geranyl diphosphate + Isopentenyl diphosphate <=> Diphosphate + trans,trans-Farnesyl diphosphate (R02003, EC 2.5.1.10). Catalysed by farnesyl diphosphate synthase: HPODL_04976; geranylgeranyl diphosphate synthase, type III: HPODL_00014.
(3) trans,trans-Farnesyl diphosphate + Isopentenyl diphosphate <=> Geranylgeranyl diphosphate. trans,trans-Farnesyl diphosphate + Isopentenyl diphosphate <=> Diphosphate + Geranylgeranyl diphosphate (R02061, EC 2.5.1.29). Catalysed by geranylgeranyl diphosphate synthase, type III: HPODL_00014.

## Photorespiration (module M00532, partly present)
(1) D-Ribulose 1,5-bisphosphate <=> 2-Phosphoglycolate + 3-Phospho-D-glycerate. Reaction R03140. No gene is listed for this step.
(2) 2-Phosphoglycolate <=> Glycolate. Reaction R01334. No gene is listed for this step.
(3) Glycolate + Oxygen <=> Glyoxylate + Hydrogen peroxide. Reaction R00475. No gene is listed for this step.
(4) Hydrogen peroxide <=> Oxygen. 2 Hydrogen peroxide <=> Oxygen + 2 H2O (R00009, EC 1.11.1.6). Catalysed by catalase: HPODL_04626.
(5) From the product of step 3: Glyoxylate + L-Glutamate <=> 2-Oxoglutarate + Glycine. Glycine + 2-Oxoglutarate <=> Glyoxylate + L-Glutamate (R00372, EC 2.6.1.44). Catalysed by alanine-glyoxylate transaminase / serine-glyoxylate transaminase / serine-pyruvate transaminase: HPODL_04289.
Alternative to step 5: Glyoxylate => Glycine. L-Alanine + Glyoxylate <=> Pyruvate + Glycine (R00369, EC 2.6.1.44). Catalysed by alanine-glyoxylate transaminase / serine-glyoxylate transaminase / serine-pyruvate transaminase: HPODL_04289.
(6) Glycine <=> L-Serine. 5,10-Methylenetetrahydrofolate + Glycine + H2O <=> Tetrahydrofolate + L-Serine (R00945, EC 2.1.2.1). Catalysed by glycine hydroxymethyltransferase: HPODL_00834, HPODL_04290.
(7) L-Serine + Glyoxylate <=> Hydroxypyruvate + Glycine (R00588, EC 2.6.1.45). Catalysed by alanine-glyoxylate transaminase / serine-glyoxylate transaminase / serine-pyruvate transaminase: HPODL_04289.
(8) Hydroxypyruvate <=> D-Glycerate. D-Glycerate + NAD+ <=> Hydroxypyruvate + NADH + H+ (R01388, EC 1.1.1.26). Catalysed by glyoxylate reductase: HPODL_03463.
(9) D-Glycerate <=> 3-Phospho-D-glycerate. ATP + D-Glycerate <=> ADP + 3-Phospho-D-glycerate (R01514, EC 2.7.1.31). Catalysed by D-glycerate 3-kinase: HPODL_00701.
(10) From the product of step 7: Glycine <=> Ammonia. Glycine + Tetrahydrofolate + NAD+ <=> 5,10-Methylenetetrahydrofolate + Ammonia + CO2 + NADH + H+ (R01221, EC 1.4.1.27). Catalysed by glycine cleavage system P protein (glycine dehydrogenase): HPODL_01296; dihydrolipoyl dehydrogenase: HPODL_02003; glycine cleavage system T protein (aminomethyltransferase): HPODL_01302; glycine cleavage system H protein: HPODL_00286.

## Siroheme biosynthesis, glutamyl-tRNA => siroheme (module M00846, partly present)
(1) L-Glutamyl-tRNA(Glu) <=> (S)-4-Amino-5-oxopentanoate. Reaction R04109. No gene is listed for this step.
(2) (S)-4-Amino-5-oxopentanoate <=> 5-Aminolevulinate. Reaction R02272. No gene is listed for this step.
(3) 5-Aminolevulinate <=> Porphobilinogen. Reaction R00036 (HPODL_03415), as in step 2 of module M00868.
(4) Porphobilinogen <=> Hydroxymethylbilane. Reaction R00084 (HPODL_01215), as in step 3 of module M00868.
(5) Hydroxymethylbilane <=> Uroporphyrinogen III. Reaction R03165 (HPODL_00062), as in step 4 of module M00868.
(6) Uroporphyrinogen III <=> Precorrin 2. 2 S-Adenosyl-L-methionine + Uroporphyrinogen III <=> 2 S-Adenosyl-L-homocysteine + Precorrin 2 (R03194, EC 2.1.1.107). Catalysed by uroporphyrin-III C-methyltransferase: HPODL_01899.
(7) Precorrin 2 <=> Sirohydrochlorin. Precorrin 2 + NAD+ <=> Sirohydrochlorin + NADH + H+ (R03947, EC 1.3.1.76). Catalysed by precorrin-2 dehydrogenase / sirohydrochlorin ferrochelatase: HPODL_05212.
(8) Sirohydrochlorin <=> Siroheme. Siroheme + 2 H+ <=> Fe2+ + Sirohydrochlorin (R02864, EC 4.99.1.4). Catalysed by precorrin-2 dehydrogenase / sirohydrochlorin ferrochelatase: HPODL_05212.

## Pantothenate biosynthesis, valine/L-aspartate => pantothenate (module M00119, partly present)
(1) L-Valine <=> 3-Methyl-2-oxobutanoic acid. Reaction R01214 (HPODL_02942), as in step 5 of module M00019.
(2) 3-Methyl-2-oxobutanoic acid <=> 2-Dehydropantoate. 5,10-Methylenetetrahydrofolate + 3-Methyl-2-oxobutanoic acid + H2O <=> Tetrahydrofolate + 2-Dehydropantoate (R01226, EC 2.1.2.11). Catalysed by 3-methyl-2-oxobutanoate hydroxymethyltransferase: HPODL_01161.
(3) 2-Dehydropantoate <=> (R)-Pantoate. (R)-Pantoate + NADP+ <=> 2-Dehydropantoate + NADPH + H+ (R02472, EC 1.1.1.169). Catalysed by 2-dehydropantoate 2-reductase: HPODL_01461, HPODL_03453.
(4) New starting compound: L-Aspartate <=> beta-Alanine. L-Aspartate <=> beta-Alanine + CO2 (R00489, EC 4.1.1.15). Catalysed by glutamate decarboxylase: HPODL_04307, HPODL_04652.
(5) (R)-Pantoate + beta-Alanine <=> Pantothenate. ATP + (R)-Pantoate + beta-Alanine <=> AMP + Diphosphate + Pantothenate (R02473, EC 6.3.2.1). Catalysed by pantoate--beta-alanine ligase: HPODL_04124.

## Ornithine-ammonia cycle (module M00978, partly present)
(1) Ammonia <=> L-Glutamine. ATP + L-Glutamate + Ammonia <=> ADP + Orthophosphate + L-Glutamine (R00253, EC 6.3.1.2). Catalysed by glutamine synthetase: HPODL_02650.
(2) L-Glutamine <=> Carbamoyl phosphate. 2 ATP + L-Glutamine + HCO3- + H2O <=> 2 ADP + Orthophosphate + L-Glutamate + Carbamoyl phosphate (R00575, EC 6.3.5.5). Catalysed by carbamoyl-phosphate synthase large subunit: HPODL_02867; carbamoyl-phosphate synthase small subunit: HPODL_04943; carbamoyl-phosphate synthase / aspartate carbamoyltransferase: HPODL_00057.
(3) Carbamoyl phosphate <=> L-Citrulline. Carbamoyl phosphate + L-Ornithine <=> Orthophosphate + L-Citrulline (R01398, EC 2.1.3.3). Catalysed by ornithine carbamoyltransferase: HPODL_04635.
(4) L-Citrulline <=> N-(L-Arginino)succinate. ATP + L-Citrulline + L-Aspartate <=> AMP + Diphosphate + N-(L-Arginino)succinate (R01954, EC 6.3.4.5). Catalysed by argininosuccinate synthase: HPODL_03277.
(5) N-(L-Arginino)succinate <=> L-Arginine. N-(L-Arginino)succinate <=> Fumarate + L-Arginine (R01086, EC 4.3.2.1). Catalysed by argininosuccinate lyase: HPODL_04896.
(6) L-Arginine <=> CO2 + Ammonia. Reaction R13308. No gene is listed for this step.

## Further reactions
Cycloartenol <=> 24-Methylidenecycloartanol. Cycloartenol + S-Adenosyl-L-methionine <=> 24-Methylidenecycloartanol + S-Adenosyl-L-homocysteine (R07481, EC 2.1.1.41). Catalysed by sterol 24-C-methyltransferase: HPODL_01877.
Obtusifoliol <=> 4alpha-Methyl-5alpha-ergosta-8,14,24(28)-trien-3beta-ol. Obtusifoliol + 3 [Reduced NADPH---hemoprotein reductase] + 3 Oxygen <=> 4alpha-Methyl-5alpha-ergosta-8,14,24(28)-trien-3beta-ol + Formate + 3 [Oxidized NADPH---hemoprotein reductase] + 4 H2O (R05731, EC 1.14.14.154). Catalysed by sterol 14alpha-demethylase: HPODL_03880.
4alpha-Methyl-5alpha-ergosta-8,14,24(28)-trien-3beta-ol <=> 4alpha-Methylfecosterol. 4alpha-Methyl-5alpha-ergosta-8,14,24(28)-trien-3beta-ol + NADPH + H+ <=> 4alpha-Methylfecosterol + NADP+ (R07483, EC 1.3.1.70). Catalysed by Delta14-sterol reductase: HPODL_00839.
Delta7-Avenasterol <=> 5-Dehydroavenasterol. Delta7-Avenasterol + 2 Ferrocytochrome b5 + Oxygen + 2 H+ <=> 5-Dehydroavenasterol + 2 Ferricytochrome b5 + 2 H2O (R07486, EC 1.14.19.20). Catalysed by Delta7-sterol 5-desaturase: HPODL_03635.
